Valine, leucine, and isoleucine metabolism in Ruminococcus gnavus ATCC 29149
Subsystem of AGORA 1.03 Ruminococcus gnavus ATCC 29149, a genome-scale metabolic model of Ruminococcus gnavus ATCC 29149. It holds 22 reactions and 15 genes.

- (R)-2,3-Dihydroxy-3-methylbutanoate -> 3-methyl-2-oxobutanoate + H2O in the cytosol. dihydroxy-acid dehydratase (2,3-dihydroxy-3-methylbutanoate) (EC 4.2.1.9), encoded by 411470.6.peg.1709 and 411470.6.peg.1710 or 411470.6.peg.497.
- 3-Carboxy-3-hydroxy-4-methylpentanoate + CoA + H+ <-> 3-methyl-2-oxobutanoate + Acetyl-CoA + H2O in the cytosol. 3-methyl-2-oxobutanoate synthase, encoded by 411470.6.peg.272.
- 2-Oxoglutarate + L-valine <-> 3-methyl-2-oxobutanoate + L-glutamate(1-) in the cytosol. Valine Transaminase (EC 2.6.1.42, 2.6.1.6), encoded by 411470.6.peg.2940.
- 2-Oxoglutarate + L-isoleucine <-> 3-methyl-2-oxopentanoate + L-glutamate(1-) in the cytosol. Isoleucine Transaminase (EC 2.6.1.42), encoded by 411470.6.peg.2940.
- 2-Oxoglutarate + L-leucine <-> 4-methyl-2-oxopentanoate + L-glutamate(1-) in the cytosol. Leucine Transaminase (EC 2.6.1.42, 2.6.1.6, 2.6.1.67), encoded by 411470.6.peg.2940.
- 3-Carboxy-2-hydroxy-4-methylpentanoate + NAD+ <-> 3-Carboxy-4-methyl-2-oxopentanoate + H+ + NADH in the cytosol. 3-isopropylmalate dehydrogenase (EC 1.1.1.85), encoded by 411470.6.peg.498.
- 3-Carboxy-4-methyl-2-oxopentanoate + H+ -> 4-methyl-2-oxopentanoate + CO2 in the cytosol. 2-Oxo-4-methyl-3-carboxypentanoate decarboxylation (EC 1.1.1.85), no gene assigned.
- 3-Carboxy-2-hydroxy-4-methylpentanoate <-> 2-Isopropylmaleate + H2O in the cytosol. 3-isopropylmalate dehydratase (EC 4.2.1.33), encoded by 411470.6.peg.2913 and 411470.6.peg.2914.
- 2-Isopropylmaleate + H2O <-> 3-Carboxy-3-hydroxy-4-methylpentanoate in the cytosol. 2-isopropylmalate hydratase (EC 4.2.1.33), encoded by 411470.6.peg.2913 and 411470.6.peg.2914.
- (R)-2,3-Dihydroxy-3-methylbutanoate + NADP+ <-> (S)-2-Acetolactate + H+ + NADPH in the cytosol. ketol-acid reductoisomerase (2,3-dihydroxy-3-methylbutanoate) (EC 1.1.1.383, 1.1.1.86), encoded by 411470.6.peg.1748.
- (S)-2-Acetolactate + Thiamine diphosphate <-> Hydroxy ethyl Thiamin diphosphate + pyruvate in the cytosol. 2-Acetolactate pyruvate-lyase (carboxylating) (EC 2.2.1.6), encoded by (411470.6.peg.1747 and 411470.6.peg.496) or (411470.6.peg.2941 and 411470.6.peg.2942).
- 2-Oxobutanoate + Hydroxy ethyl Thiamin diphosphate <-> (S)-2-Aceto-2-hydroxybutanoate + Thiamine diphosphate in the cytosol. (S)-2-Aceto-2-hydroxybutanoate pyruvate-lyase (carboxylating), encoded by (411470.6.peg.1747 and 411470.6.peg.496) or (411470.6.peg.2941 and 411470.6.peg.2942).
- (S)-2-Aceto-2-hydroxybutanoate <-> (R)-3-Hydroxy-3-methyl-2-oxopentanoate in the cytosol. (S)-2-Aceto-2-hydroxybutanoate isomerase, encoded by 411470.6.peg.1748.
- (R)-2,3-Dihydroxy-3-methylpentanoate + NADP+ <-> (R)-3-Hydroxy-3-methyl-2-oxopentanoate + H+ + NADPH in the cytosol. (R)-2,3-Dihydroxy-3-methylpentanoate:NADP+ oxidoreductase, encoded by 411470.6.peg.1748.
- (S)-2-Aceto-2-hydroxybutanoate + H+ + NADPH <-> (R)-2,3-Dihydroxy-3-methylpentanoate + NADP+ in the cytosol. ketol-acid reductoisomerase (2-Acetolactate) (EC 1.1.1.86), encoded by 411470.6.peg.1748.
- (R)-2,3-Dihydroxy-3-methylpentanoate -> 3-methyl-2-oxopentanoate + H2O in the cytosol. Dihydroxy-acid dehydratase (2,3-dihydroxy-3-methylpentanoate) (EC 4.2.1.9), encoded by 411470.6.peg.1709 and 411470.6.peg.1710 or 411470.6.peg.497.
- H+ + pyruvate + Thiamine diphosphate -> CO2 + Hydroxy ethyl Thiamin diphosphate in the cytosol. pyruvatethiamin diphosphate acetaldehydetransferase, encoded by (411470.6.peg.1747 and 411470.6.peg.496) or (411470.6.peg.2941 and 411470.6.peg.2942).
- S-Acetyldihydrolipoamide + Thiamine diphosphate -> Hydroxy ethyl Thiamin diphosphate + lipoamide in the cytosol. Lipoamide synthase, no gene assigned.
- (S)-2-Acetolactate <-> 2-Oxo-3-hydroxyisovalerate in the cytosol. (S)-2-Acetolactate isomerase, encoded by 411470.6.peg.1748.
- (R)-2,3-Dihydroxy-3-methylbutanoate + NADP+ <-> 2-Oxo-3-hydroxyisovalerate + H+ + NADPH in the cytosol. ketol-acid reductoisomerase (2,3-dihydroxy-3-methylbutanoate), encoded by 411470.6.peg.1748.
- H+ + (S)-methylmalonyl-CoA(5-) -> CO2 + Propanoyl-CoA in the cytosol. Methylmalonyl Coenzyme A Decarboxylase (EC 4.1.1.41, 4.1.1.9), encoded by 411470.6.peg.276.
- CoA + NAD+ + Propanal -> H+ + NADH + Propanoyl-CoA in the cytosol. methylmalonate-semialdehyde dehydrogenase (propanol) (EC 1.2.1.87), encoded by 411470.6.peg.884.